One subsystem of 299767.18 (emmamglass/ProbioticsAndWomensHealth), a genome-scale metabolic model of Enterobacter ludwigii: 5 reactions and 4 genes.
The model file names no subsystems; reactions are grouped by the subsystem or pathway that their identifiers have in BiGG, VMH, KEGG or MetaCyc, so a group may be only a fragment of its pathway.
The model names genes by KEGG entries, such as eec:EcWSU1_04350. These are probably homologs, not this organism's own genes.

1. Dienelactone Hydrolase, EC 3.1.1.45
   2-Chloro-5-methyl-cis-dienelactone + H2O ⇌ 2-Chloro-5-methylmaleylacetate + H+  (cytosol)
   Genes: eec:EcWSU1_04350 or dpg:DESPIGER_0862

2. Dienelactone Hydrolase, EC 3.1.1.45
   3-Chloro-2-methylmaleylacetate + H+ → 3-Chloro-2-methyldienelactone + H2O  (cytosol)
   Genes: eec:EcWSU1_04350 or dpg:DESPIGER_0862

3. toluene, ferredoxin:oxygen oxidoreductase, EC 1.14.13.-, 1.14.15.-
   Phenylcarbinol + H2O + Oxidizedferredoxin ⇌ O2 + 2 H+ + Toluol + Reducedferredoxin  (cytosol)
   Genes: ag:AAA26027

4. Toluene,NADPH:oxogen oxidoreductase (2-hydroxylating), EC 1.14.13.7
   Toluol + NADPH + O2 + H+ → o-Cresol + H2O + NADP  (cytosol)
   Genes: simp:C6571_13590

5. o-Cresol,NADPH:oxogen oxidoreductase (2-hydroxylating), EC 1.14.13.7
   NADPH + O2 + H+ + o-Cresol → 3-Methylcatechol + H2O + NADP  (cytosol)
   Genes: simp:C6571_13590

Genes: eec:EcWSU1_04350, dpg:DESPIGER_0862, simp:C6571_13590, ag:AAA26027

Subsystem: Toluene degradation